filtered-Reactions.tbl (DriesClose/Validation-PaRMMoSaHN): menaquinol-10 biosynthesis
Organism: an organism or community that the file does not name
3 reactions and 1 gene.

reaction | equation | compartment | EC | gene rule | PMID
rxn04674 | S-Adenosyl-L-methionine + Demethylphylloquinone -> H+ + S-Adenosyl-homocysteine + Vitamin K1 | cytosol | 2.1.1.163 | MAHDIM_09405 | -
S-adenosylmethione:2-demthylmenaquinole methyltransferase (menaquinone 8) | S-Adenosyl-L-methionine + 2-Demethylmenaquinol 8 -> H+ + S-Adenosyl-homocysteine + Menaquinol 8 | cytosol | 2.1.1.163 | MAHDIM_09405 | -
RXN-9220 | S-Adenosyl-L-methionine + 2-[(2E,6E,10E,14E,18E)-3,7,11,15,19,23-hexamethyltetracosa-2,6,10,14,18,22-hexaen-1-yl]naphthalene-1,4-diol -> H+ + S-Adenosyl-homocysteine + Menaquinol6 | cytosol | 2.1.1.163 | MAHDIM_09405 | -